P2_D5 (Mvgnu/glyclact): Purine and Pyrimidine Biosynthesis
Organism: an organism or community that the file does not name
27 reactions and 29 genes.
The model file names no subsystems; reactions are grouped by the subsystem or pathway that their identifiers have in BiGG, VMH, KEGG or MetaCyc, so a group may be only a fragment of its pathway.

1. Phosphoribosylaminoimidazole carboxylase (mutase rxn) (AIRC3), EC 5.4.99.18
   5-amino-1-(5-phospho-D-ribosyl)imidazole-4-carboxylate <=> 5-phosphoribosyl-5-carboxyaminoimidazole  (cytosol)
   Genes: NAIGPMMC_03112

2. Aspartate carbamoyltransferase (ASPCT), EC 2.1.3.2
   L-Aspartate + Carbamoyl phosphate => N-Carbamoyl-L-aspartate + H+ + Phosphate  (cytosol)
   Genes: NAIGPMMC_01751 or (NAIGPMMC_01750 and NAIGPMMC_01751)

3. Dihydroorotase (DHORTS), EC 3.5.2.3
   (S)-Dihydroorotate + H2O <=> N-Carbamoyl-L-aspartate + H+  (cytosol)
   Genes: NAIGPMMC_03633 or NAIGPMMC_04388

4. CTP synthase (glutamine) (CTPS2), EC 6.3.4.2
   ATP + L-Glutamine + H2O + UTP => ADP + CTP + L-Glutamate + 2 H+ + Phosphate  (cytosol)
   Genes: NAIGPMMC_01089 or NAIGPMMC_04308

5. Dihydoorotic acid dehydrogenase (quinone8) (DHORD2)
   (S)-Dihydroorotate + Ubiquinone-8 => Orotate + Ubiquinol-8  (cytosol)
   Genes: NAIGPMMC_02561

6. Orotate phosphoribosyltransferase (ORPT), EC 2.4.2.10
   Orotidine 5'-phosphate + Diphosphate <=> Orotate + 5-Phospho-alpha-D-ribose 1-diphosphate  (cytosol)
   Genes: NAIGPMMC_03921

7. Glutamine phosphoribosyldiphosphate amidotransferase (GLUPRT), EC 2.4.2.14
   L-Glutamine + H2O + 5-Phospho-alpha-D-ribose 1-diphosphate => L-Glutamate + Diphosphate + 5-Phospho-beta-D-ribosylamine  (cytosol)
   Genes: NAIGPMMC_03477

8. Phosphoribosylglycinamide synthase (PRAGSr), EC 6.3.4.13
   ATP + Glycine + 5-Phospho-beta-D-ribosylamine <=> ADP + N1-(5-Phospho-D-ribosyl)glycinamide + H+ + Phosphate  (cytosol)
   Genes: NAIGPMMC_04492

9. Phosphoribosylglycinamide formyltransferase (GARFT), EC 2.1.2.2
   10-Formyltetrahydrofolate + N1-(5-Phospho-D-ribosyl)glycinamide <=> N2-Formyl-N1-(5-phospho-D-ribosyl)glycinamide + H+ + 5,6,7,8-Tetrahydrofolate  (cytosol)
   Genes: NAIGPMMC_04114

10. Phosphoribosylformylglycinamidine synthase (PRFGS), EC 6.3.5.3
   ATP + N2-Formyl-N1-(5-phospho-D-ribosyl)glycinamide + L-Glutamine + H2O => ADP + 2-(Formamido)-N1-(5-phospho-D-ribosyl)acetamidine + L-Glutamate + 2 H+ + Phosphate  (cytosol)
   Genes: NAIGPMMC_04048

11. Phosphoribosylaminoimidazole synthase (PRAIS), EC 6.3.3.1
   ATP + 2-(Formamido)-N1-(5-phospho-D-ribosyl)acetamidine => ADP + 5-amino-1-(5-phospho-D-ribosyl)imidazole + H+ + Phosphate  (cytosol)
   Genes: NAIGPMMC_04115

12. Phosphoribosylaminoimidazole carboxylase (AIRC2), EC 6.3.4.18
   5-amino-1-(5-phospho-D-ribosyl)imidazole + ATP + Bicarbonate => 5-phosphoribosyl-5-carboxyaminoimidazole + ADP + H+ + Phosphate  (cytosol)
   Genes: NAIGPMMC_03111

13. Phosphoribosylaminoimidazolecarboxamide formyltransferase (AICART), EC 2.1.2.3
   10-Formyltetrahydrofolate + 5-Amino-1-(5-Phospho-D-ribosyl)imidazole-4-carboxamide <=> 5-Formamido-1-(5-phospho-D-ribosyl)imidazole-4-carboxamide + 5,6,7,8-Tetrahydrofolate  (cytosol)
   Genes: NAIGPMMC_04491

14. IMP cyclohydrolase (IMPC), EC 2.1.2.3, 3.5.4.10
   H2O + IMP <=> 5-Formamido-1-(5-phospho-D-ribosyl)imidazole-4-carboxamide  (cytosol)
   Genes: NAIGPMMC_04491

15. GAR transformylase-T (GART), EC 2.1.2.-
   ATP + Formate + N1-(5-Phospho-D-ribosyl)glycinamide => ADP + N2-Formyl-N1-(5-phospho-D-ribosyl)glycinamide + H+ + Phosphate  (cytosol)
   Genes: NAIGPMMC_00676

16. Dihydroorotic acid (menaquinone-8) (DHORD5)
   (S)-Dihydroorotate + Menaquinone 8 => Menaquinol 8 + Orotate  (cytosol)
   Genes: NAIGPMMC_02561

17. Orotidine-5'-phosphate decarboxylase (OMPDC), EC 4.1.1.23
   H+ + Orotidine 5'-phosphate => CO2 + UMP  (cytosol)
   Genes: NAIGPMMC_01456

18. Phosphoribosylaminoimidazolesuccinocarboxamide synthase (PRASCSi), EC 6.3.2.6
   5-amino-1-(5-phospho-D-ribosyl)imidazole-4-carboxylate + L-Aspartate + ATP => (S)-2-[5-Amino-1-(5-phospho-D-ribosyl)imidazole-4-carboxamido]succinate + ADP + H+ + Phosphate  (cytosol)
   Genes: NAIGPMMC_04135

19. Adenylosuccinate lyase (ADSL2r), EC 4.3.2.2
   (S)-2-[5-Amino-1-(5-phospho-D-ribosyl)imidazole-4-carboxamido]succinate <=> 5-Amino-1-(5-Phospho-D-ribosyl)imidazole-4-carboxamide + Fumarate  (cytosol)
   Genes: NAIGPMMC_03703

20. Adenylsuccinate lyase (ADSL1r), EC 4.3.2.2
   N6-(1,2-Dicarboxyethyl)-AMP <=> AMP + Fumarate  (cytosol)
   Genes: NAIGPMMC_03703

21. Pseudouridine kinase (PSURIK)
   ATP + Pseudouridine => ADP + H+ + Pseudouridine 5 phosphate  (cytosol)

22. YUMP synthetase (YUMPS)
   Alpha-D-Ribose 5-phosphate + Uracil <=> H2O + Pseudouridine 5 phosphate  (cytosol)
   Genes: NAIGPMMC_01717 or (NAIGPMMC_01469 and NAIGPMMC_03541)

23. Adenylosuccinate synthase (ADSS), EC 6.3.4.4
   L-Aspartate + GTP + IMP => N6-(1,2-Dicarboxyethyl)-AMP + GDP + 2 H+ + Phosphate  (cytosol)
   Genes: NAIGPMMC_04350

24. GMP reductase (GMPR), EC 1.7.1.7
   GMP + 2 H+ + NADPH => IMP + NADP+ + Ammonium  (cytosol)
   Genes: NAIGPMMC_02890

25. IMP dehydrogenase (IMPD), EC 1.1.1.205
   H2O + IMP + NAD+ => H+ + NADH + Xanthosine 5'-phosphate  (cytosol)
   Genes: NAIGPMMC_01586 or NAIGPMMC_04084

26. GMP synthase (GMPS), EC 6.3.5.2
   ATP + Ammonium + Xanthosine 5'-phosphate => AMP + GMP + 2 H+ + Diphosphate  (cytosol)
   Genes: NAIGPMMC_03251 or NAIGPMMC_04085

27. GMP synthase (GMPS2), EC 6.3.5.2
   ATP + L-Glutamine + H2O + Xanthosine 5'-phosphate => AMP + L-Glutamate + GMP + 2 H+ + Diphosphate  (cytosol)
   Genes: NAIGPMMC_03251 or NAIGPMMC_04085

Genes: NAIGPMMC_03703, NAIGPMMC_04350, NAIGPMMC_04491, NAIGPMMC_03111, NAIGPMMC_03112, NAIGPMMC_01751, NAIGPMMC_01750, NAIGPMMC_01089, NAIGPMMC_04308, NAIGPMMC_02561, NAIGPMMC_03633, NAIGPMMC_04388, NAIGPMMC_04114, NAIGPMMC_00676, NAIGPMMC_03477, NAIGPMMC_02890, NAIGPMMC_03251, NAIGPMMC_04085, NAIGPMMC_01586, NAIGPMMC_04084, NAIGPMMC_01456, NAIGPMMC_03921, NAIGPMMC_04492, NAIGPMMC_04115, NAIGPMMC_04135, NAIGPMMC_04048, NAIGPMMC_01717, NAIGPMMC_01469, NAIGPMMC_03541